# Base excision repair - Pseudomonas aeruginosa DK2
KEGG pathway pdk03410
Organism: Pseudomonas aeruginosa DK2 (Prokaryotes > Bacteria > other Gammaproteobacteria > Pseudomonas)
Derived from the reference map by orthology, which does not show that the pathway is active here.
Class: Genetic Information Processing > Replication and repair

Base excision repair (BER) is the predominant DNA damage repair pathway for the processing of small base lesions, derived from oxidation and alkylation damages. BER is normally defined as DNA repair initiated by lesion-specific DNA glycosylases and completed by either of the two sub-pathways: short-patch BER where only one nucleotide is replaced and long-patch BER where 2-13 nucleotides are replaced. Each sub-pathway of BER relies on the formation of protein complexes that assemble at the site of the DNA lesion and facilitate repair in a coordinated fashion. This process of complex formation appears to provide an increase in specificity and efficiency to the BER pathway, thereby facilitating the maintenance of genome integrity by preventing the accumulation of highly toxic repair intermediates.

## Genes
PADK2_06800: endonuclease III [K10773; EC 3.2.2.-, 4.2.99.18]
PADK2_21950: uracil-DNA glycosylase [K03648; EC 3.2.2.27]
PADK2_27240: A/G-specific adenine glycosylase [K03575; EC 3.2.2.31]
PADK2_04275: 3-methyladenine DNA glycosylase [K03652; EC 3.2.2.21]
PADK2_01790: formamidopyrimidine/5-formyluracil/5-hydroxymethyluracil DNA glycosylase [K10563; EC 3.2.2.23, 4.2.99.18]
PADK2_17270: DNA-3-methyladenine glycosidase II [K01247; EC 3.2.2.21]
PADK2_00050: DNA-3-methyladenine glycosidase I [K01246; EC 3.2.2.20]
PADK2_12510: exonuclease III [K01142; EC 3.1.11.2]
PADK2_28395: catabolite repression control protein [K01142; EC 3.1.11.2]
PADK2_29205: DNA polymerase I [K02335; EC 2.7.7.7]
PADK2_05715: single-stranded-DNA-specific exonuclease RecJ [K07462; EC 3.1.-.-]
ligA (PADK2_18080): NAD-dependent DNA ligase LigA [K01972; EC 6.5.1.2]
